Metabolism of lipids (systemsomicslab/MSLipidMapper): Transport (part 2 of 2)
Organism: an organism or community that the file does not name
274 reactions.
The model file names no subsystems; reactions are grouped by the subsystem or pathway that their identifiers have in BiGG, VMH, KEGG or MetaCyc, so a group may be only a fragment of its pathway.

- H2O [cytosol] + PE [endoplasmic reticulum membrane] -> LCFA(-) [endoplasmic reticulum membrane] + 1-acyl LPE [endoplasmic reticulum membrane]. PE is hydrolyzed to 1-acyl LPE by PLA2[3] (EC 3.1.1.4), no gene assigned.
- H2O [cytosol] + 1-acyl LPE [endoplasmic reticulum membrane] -> LCFA(-) [endoplasmic reticulum membrane] + GPETA [cytosol]. 1-acyl LPE is hydrolyzed to GPETA by PLA2G4C (EC 3.1.1.5), no gene assigned.
- 1-acyl LPE [endoplasmic reticulum membrane] + acyl-CoA [cytosol] -> CoA-SH [cytosol] + PE [endoplasmic reticulum membrane]. 1-acyl LPE is acylated to PE by LPEAT (EC 2.3.1.51), no gene assigned.
- H2O [cytosol] + PE [endoplasmic reticulum membrane] -> LCFA(-) [endoplasmic reticulum membrane] + 1-acyl LPE [endoplasmic reticulum membrane]. PE is hydrolyzed to 1-acyl LPE by PLA2[2] (EC 3.1.1.4), no gene assigned.
- PE [endoplasmic reticulum membrane] + 3 AdoMet [cytosol] -> PC [endoplasmic reticulum membrane] + 3 AdoHcy [cytosol]. PE is methylated to PC by PEMT (EC 2.1.1.17), no gene assigned.
- H2O [cytosol] + PC [endoplasmic reticulum membrane] -> LCFA(-) [endoplasmic reticulum membrane] + 2-acyl LPC [endoplasmic reticulum membrane]. PC is hydrolyzed to 2-acyl LPC by PLA2G4C (EC 3.1.1.32), no gene assigned.
- H2O [cytosol] + 2-acyl LPC [endoplasmic reticulum membrane] -> LCFA(-) [endoplasmic reticulum membrane] + GPCho [cytosol]. 2-acyl LPC is hydrolyzed to GPCho by PLA2G4C (EC 3.1.1.5), no gene assigned.
- 2-acyl LPC [endoplasmic reticulum membrane] + acyl-CoA [cytosol] -> CoA-SH [cytosol] + PC [endoplasmic reticulum membrane]. 2-acyl LPC is acylated to PC by LPCAT (EC 2.3.1.52), no gene assigned.
- H2O [cytosol] + PC [endoplasmic reticulum membrane] -> LCFA(-) [endoplasmic reticulum membrane] + 2-acyl LPC [endoplasmic reticulum membrane]. PC is hydrolysed to 2-acyl LPC by PLA2[7] (EC 3.1.1.32), no gene assigned.
- H2O [cytosol] + 2-acyl LPC [endoplasmic reticulum membrane] -> LCFA(-) [endoplasmic reticulum membrane] + GPCho [cytosol]. 2-acyl LPC is hydrolyzed to GPCho by PLA2[8] (EC 3.1.1.5), no gene assigned.
- L-Ser [cytosol] + PC [endoplasmic reticulum membrane] -> PS [endoplasmic reticulum membrane] + Cho [cytosol]. PC is converted to PS by PTDSS1, no gene assigned.
- H2O [cytosol] + PE [endoplasmic reticulum membrane] -> LCFA(-) [endoplasmic reticulum membrane] + 2-acyl LPE [endoplasmic reticulum membrane]. PE is hydrolyzed to 2-acyl LPE by PLA2[4] (EC 3.1.1.32), no gene assigned.
- DAG [endoplasmic reticulum membrane] + 2-MAG [endoplasmic reticulum membrane] -> Glycerol [cytosol] + TAG [endoplasmic reticulum membrane]. 2-MAG and DAG are transacylated to TAG by PNPLA2/3, no gene assigned.
- H2O [cytosol] + TAG [endoplasmic reticulum membrane] -> LCFA(-) [endoplasmic reticulum membrane] + DAG [endoplasmic reticulum membrane]. TAG is hydrolyzed to DAG by PNPLA2/3 (EC 3.1.1.3), no gene assigned.
- H2O [cytosol] + DAG [endoplasmic reticulum membrane] -> LCFA(-) [endoplasmic reticulum membrane] + 2-MAG [endoplasmic reticulum membrane]. DAG is hydrolyzed to 2-MAG by PNPLA2/3 (EC 3.1.1.34), no gene assigned.
- 2 2-MAG [endoplasmic reticulum membrane] -> Glycerol [cytosol] + DAG [endoplasmic reticulum membrane]. 2-MAG is transacylated to DAG by PNPLA2/3, no gene assigned.
- DAG [endoplasmic reticulum membrane] + acyl-CoA [cytosol] -> CoA-SH [cytosol] + TAG [endoplasmic reticulum membrane]. DAG is acylated to TAG by DGAT1/2 (EC 2.3.1.20), no gene assigned.
- DAG [endoplasmic reticulum membrane] + acyl-CoA [cytosol] -> CoA-SH [cytosol] + TAG [endoplasmic reticulum membrane]. DGAT2L6,L7P transfer acyl group from acyl-CoA to DAG, forming TAG (EC 2.3.1.20), no gene assigned.
- H2O [cytosol] + 2-MAG [endoplasmic reticulum membrane] -> Glycerol [cytosol] + fatty acid [endoplasmic reticulum membrane]. 2-MAG is hydrolyzed to fatty acid and glycerol by MGLL (EC 3.1.1.23), no gene assigned.
- H2O [cytosol] + PA [endoplasmic reticulum membrane] -> LCFA(-) [endoplasmic reticulum membrane] + 1-acyl LPA [cytosol]. PA is hydrolysed to 1-acyl LPA by PLA2[1] (EC 3.1.1.4), no gene assigned.
- acyl-CoA [cytosol] + 1-acyl LPA [cytosol] -> CoA-SH [cytosol] + PA [endoplasmic reticulum membrane]. 1-acyl LPA is acylated to PA by AGPAT (LPAAT) (EC 2.3.1.51), no gene assigned.
- H2O [cytosol] + PA [endoplasmic reticulum membrane] -> LCFA(-) [endoplasmic reticulum membrane] + 1-acyl LPA [cytosol]. PA is hydrolysed to 1-acyl LPA by PLA2G2A (EC 3.1.1.4), no gene assigned.
- Psap [lysosomal lumen] -> Psap [lysosomal lumen] + Psap [lysosomal lumen] + Psap [lysosomal membrane] + Psap [lysosomal lumen]. PSAP is cleaved, no gene assigned.
- Sbf1 [endoplasmic reticulum membrane] + MTMR2 [cytosol] -> MTMR2:SBF1 [endoplasmic reticulum membrane]. SBF1 binds MTMR2, no gene assigned.
- LTC4 [cytosol] + H2O [cytosol] + ATP [cytosol] -> Pi [cytosol] + H+ [cytosol] + LTC4 [extracellular region] + ADP [cytosol]. LTC4 is exported from the cytosol by ABCC1, no gene assigned.
- H2O [endoplasmic reticulum lumen] + SPHM d18:1 [endoplasmic reticulum membrane] -> H+ [cytosol] + CERA [endoplasmic reticulum membrane] + ChoP [endoplasmic reticulum lumen]. SMPD4 hydrolyzes sphingomyelin (ER membrane) (EC 3.1.4.12), no gene assigned.
- CERA [endoplasmic reticulum membrane] + UDP-Gal [endoplasmic reticulum lumen] -> GalCer [endoplasmic reticulum membrane] + H+ [endoplasmic reticulum lumen] + UDP [endoplasmic reticulum lumen]. UGT8 transfers Gal from UDP-Gal to CERA (EC 2.4.1.47), no gene assigned.
- H2O [cytosol] + CERA [endoplasmic reticulum membrane] -> RCOO- [cytosol] + SPG [cytosol]. ACER1 hydrolyzes ceramide (endoplasmic reticulum) (EC 3.5.1.23), no gene assigned.
- H2O [extracellular region] + PI [plasma membrane] -> LCFA(-) [plasma membrane] + 1-acyl LPI [plasma membrane]. PI is hydrolyzed to 1-acyl LPI by PLA2[15] (EC 3.1.1.4), no gene assigned.
- Srd5a2 [endoplasmic reticulum membrane] + SRD5A2 inhibitors [cytosol] -> SRD5A2:SRD5A2 inhibitors [endoplasmic reticulum membrane]. SRD5A2 binds SRD5A2 inhibitors, no gene assigned.
- GCCA, TCCA [extracellular region] -> GCCA, TCCA [cytosol]. SLCO1B1 transports ALB:(GCCA,TCCA) from extracellular region to cytosol, no gene assigned.
- ATP [cytosol] + PI [early endosome membrane] -> PI3P [early endosome membrane] + ADP [cytosol]. PI is phosphorylated to PI3P by PIK3C2A/3 at the early endosome membrane (EC 2.7.1.137), no gene assigned.
- H2O [cytosol] + PI(4,5)P2, PI(3,4)P2, PI(3,4,5)P3 [early endosome membrane] -> Pi [cytosol] + PI5P, PI3P, PI(3,5)P2 [early endosome membrane]. PI(4,5)P2, PI(3,4)P2 and PI(3,4,5)P3 are dephosphorylated to PI5P, PI3P and PI(3,4)P by INPP5F at the endosome membrane, no gene assigned.
- H2O [cytosol] + PMCHO, PMETAM [endoplasmic reticulum membrane] -> fatty aldehyde [cytosol] + GPCHO, GPETAM [endoplasmic reticulum membrane]. THEM86B hydrolyses PMCHO, PMETAM, no gene assigned.
- H2O [cytosol] + PI(3,5)P2 [Golgi membrane] -> Pi [cytosol] + PI3P [Golgi membrane]. PI(3,5)P2 is dephosphorylated to PI3P by FIG4 at the Golgi membrane, no gene assigned.
- Pip4p1 [late endosome membrane] -> Pip4p1 [nucleoplasm]. TMEM55B translocates to the nucleus, no gene assigned.
- H2O [cytosol] + PI [endoplasmic reticulum membrane] -> LCFA(-) [endoplasmic reticulum membrane] + 1-acyl LPI [endoplasmic reticulum membrane]. PI is hydrolyzed to 1-acyl LPI by PLA2[11] (EC 3.1.1.4), no gene assigned.
- 1-acyl LPI [endoplasmic reticulum membrane] + acyl-CoA [cytosol] -> CoA-SH [cytosol] + PI [endoplasmic reticulum membrane]. 1-acyl LPI is acylated to PI by MBOAT7 (EC 2.3.1.51), no gene assigned.
- Na+ [extracellular region] + LPC (22:6) [extracellular region] -> Na+ [cytosol] + LPC (22:6) [cytosol]. MFSD2A transports LPC from extracellular region to plasma membrane, no gene assigned.
- PTGS2 dimer [endoplasmic reticulum membrane] + ASA- [cytosol] -> Ac-PTGS2 dimer [endoplasmic reticulum membrane] + ST [cytosol]. ASA- acetylates PTGS2, no gene assigned.
- Cho [extracellular region] -> Cho [cytosol]. Cho transports from the extracellular space to the cytosol, no gene assigned.
- GM2A ligands [multivesicular body, internal vesicle membrane] [multivesicular body, internal vesicle membrane] + Gm2a [lysosomal lumen] -> GM2A:Ligands [lysosomal lumen]. GM2A binds and mobilizes ligands, no gene assigned.
- MCFA-CoA, LCFA-CoA [peroxisomal matrix] + ACBD5,(ACBD4) [peroxisomal membrane] -> ACBD4,5:LCFA-CoA, MCFA-CoA [peroxisomal membrane]. ACBD4,5 bind MCFA-CoA and LCFA-CoA, no gene assigned.
- Fitm2 [endoplasmic reticulum membrane] + TAG [cytosol] -> FITM2:TAGs [endoplasmic reticulum membrane]. FITM2 binds TAGs, no gene assigned.
- PA [mitochondrial inner membrane] + CTP [mitochondrial matrix] -> CDP-DAG [mitochondrial inner membrane] + PPi [mitochondrial matrix]. PA is converted to CDP-DAG by CDS2 (EC 2.7.7.41), no gene assigned.
- CDP-DAG [mitochondrial inner membrane] + PG [mitochondrial inner membrane] -> CMP [mitochondrial matrix] + cardiolipin [mitochondrial inner membrane]. PG and CDP-DAG are converted to CL by CRLS1 (EC 2.7.8.41), no gene assigned.
- H2O [cytosol] + PI(3,5)P2 [early endosome membrane] -> PI3P [early endosome membrane] + Pi [cytosol]. PI(3,5)P2 is dephosphorylated to PI3P by FIG4 at the early endosome membrane, no gene assigned.
- DAG [Golgi membrane] + CDP-Cho [cytosol] -> PC [Golgi membrane] + CMP [cytosol]. CDP-Cho and DAG are converted to PC by CHPT1 at the Golgi membrane (EC 2.7.8.2), no gene assigned.
- PTGS2 dimer [endoplasmic reticulum membrane] + PTGS2 inhibitors [cytosol] -> PTGS2 dimer:PTGS2 inhibitors [endoplasmic reticulum membrane]. PTGS2 dimer binds PTGS2 inhibitors, no gene assigned.
- UDP-Glc [Golgi lumen] + CERA-d18 [Golgi membrane] -> H+ [Golgi lumen] + GlcCer [Golgi membrane] + UDP [Golgi lumen]. UGCG transfers glucose to ceramide (EC 2.4.1.80), no gene assigned.
- UDP-Gal [Golgi lumen] + GlcCer [Golgi membrane] -> H+ [Golgi lumen] + LacCer-d18 [Golgi membrane] + UDP [Golgi lumen]. B4GALT5/6 transfer Gal to GlcCer (EC 2.4.1.274), no gene assigned.
- UDP-GlcNAc [Golgi lumen] + LacCer-d18 [Golgi membrane] -> H+ [Golgi lumen] + Lc3Cer [Golgi membrane] + UDP [Golgi lumen]. B3GNT5 transfers GlcNAc to LacCer (EC 2.4.1.206), no gene assigned.
- UDP-Gal [Golgi lumen] + LacCer-d18 [Golgi membrane] -> Gb3Cer [Golgi membrane] + H+ [Golgi lumen] + UDP [Golgi lumen]. A4GALT transfers galactose to LacCer (EC 2.4.1.228), no gene assigned.
- Gb3Cer [Golgi membrane] + UDP-GalNAc [Golgi lumen] -> H+ [Golgi lumen] + UDP [Golgi lumen] + Gb4Cer [Golgi membrane]. B3GALNT1 transfers GalNAc to Gb3Cer to form Gb4Cer (EC 2.4.1.79), no gene assigned.
- H2O [cytosol] + LPC(14:0) [plasma membrane] -> RCOO- [cytosol] + 1AGPC [plasma membrane]. ABHD3 hydrolyses LPC(14:0) to 1AGPC (EC 3.1.1.32), no gene assigned.
- PI [late endosome membrane] + ATP [cytosol] -> PI3P [late endosome membrane] + ADP [cytosol]. PI is phosphorylated to PI3P by PIK3C2A/3 at the late endosome membrane (EC 2.7.1.137), no gene assigned.
- H2O [cytosol] + GlcCer [plasma membrane] -> CERA [plasma membrane] + Glc [cytosol]. GBA2 hydrolyzes GlcCer (plasma membrane) (EC 3.2.1.45), no gene assigned.
- H2O [extracellular region] + PC [plasma membrane] -> 1-acyl LPC [plasma membrane] + LCFA(-) [plasma membrane]. PC is hydrolyzed to 1-acyl LPC by PLB1 (EC 3.1.1.4), no gene assigned.
- PA [plasma membrane] + H2O [extracellular region] -> LCFA(-) [plasma membrane] + 2-acyl LPA [plasma membrane]. LIPH, I hydrolyse PA to 2-acyl LPA, no gene assigned.
- H2O [cytosol] + PI(3,5)P2 [early endosome membrane] -> PI5P [early endosome membrane] + Pi [cytosol]. PI(3,5)P2 is dephosphorylated to PI5P by MTM proteins at the early endosome membrane (EC 3.1.3.95), no gene assigned.
- PI(3,5)P2 [late endosome membrane] + H2O [cytosol] -> PI5P [late endosome membrane] + Pi [cytosol]. PI(3,5)P2 is dephosphorylated to PI5P by MTM proteins at the late endosome membrane (EC 3.1.3.95), no gene assigned.
- CYP19A1 [endoplasmic reticulum membrane] + Aromatase inhibitors [cytosol] -> CYP19A1:Aromatase inhibitors [endoplasmic reticulum membrane]. CYP19A1 binds Aromatase inhibitors, no gene assigned.
- H2O [cytosol] + PI3P [endoplasmic reticulum membrane] -> Pi [cytosol] + PI [endoplasmic reticulum membrane]. PI3P is dephosphorylated to PI by MTMR2:SBF1 (EC 3.1.3.64), no gene assigned.
- 25(R) THCA-CoA [cytosol] + H2O [cytosol] + ATP [cytosol] -> 25(R) THCA-CoA [peroxisomal matrix] + Pi [cytosol] + H+ [cytosol] + ADP [cytosol]. 25(R) THCA-CoA is translocated from the cytosol to the peroxisome, no gene assigned.
- Malonyl-CoA [mitochondrial matrix] + phospho-Ndufab1 [mitochondrial inner membrane] -> phospho-Ndufab1 [mitochondrial inner membrane] + CoA-SH [mitochondrial matrix]. MCAT transfers Mal from Mal-CoA to NDUFAB1 (EC 2.3.1.39), no gene assigned.
- THA-CoA [endoplasmic reticulum lumen] + ATP [endoplasmic reticulum membrane] -> THA-CoA [peroxisomal matrix] + ADP [endoplasmic reticulum membrane] + PI [endoplasmic reticulum membrane]. Translocation of tetracosahexaenoyl-CoA to peroxisomes (EC 7.6.2.4), no gene assigned.
- SQOX [cytosol] -> LAN [endoplasmic reticulum membrane]. Squalene 2,3-epoxide cyclizes, forming lanosterol (EC 5.4.99.7), no gene assigned.
- 3 H+ [cytosol] + 3 NADPH [cytosol] + 3 O2 [cytosol] + LAN [endoplasmic reticulum membrane] -> 4 H2O [cytosol] + 3 NADP+ [cytosol] + 4,4DMCHtOL [endoplasmic reticulum membrane] + HCOOH [cytosol]. CYP51A1 demethylates LAN (EC 1.14.14.1), no gene assigned.
- H+ [cytosol] + NADPH [cytosol] + 4,4DMCHtOL [endoplasmic reticulum membrane] -> NADP+ [cytosol] + 14DMLANOL [endoplasmic reticulum membrane]. 4,4-dimethylcholesta-8(9),14,24-trien-3beta-ol is reduced to 4,4-dimethylcholesta-8(9),24-dien-3beta-ol [TM7SF2] (EC 1.3.1.70), no gene assigned.
- 3 H+ [cytosol] + 3 NADPH [cytosol] + 14DMLANOL [endoplasmic reticulum membrane] + 3 O2 [cytosol] -> 4 H2O [cytosol] + 3 NADP+ [cytosol] + 4C4MZYMOL [endoplasmic reticulum membrane]. 4,4-dimethylcholesta-8(9),24-dien-3beta-ol is oxidized to 4-methyl,4-carboxycholesta-8(9),24-dien-3beta-ol (EC 1.14.18.9), no gene assigned.
- NADP+ [cytosol] + 4C4MZYMOL [endoplasmic reticulum membrane] -> H+ [cytosol] + CO2 [cytosol] + NADPH [cytosol] + dh4MZYMOL [endoplasmic reticulum membrane]. 4-methyl,4-carboxycholesta-8(9),24-dien-3beta-ol is decarboxylated and oxidized to form 4-methylcholesta-8(9),24-dien-3-one (EC 1.1.1.170), no gene assigned.
- H+ [cytosol] + NADPH [cytosol] + dh4MZYMOL [endoplasmic reticulum membrane] -> NADP+ [cytosol] + 4MZYMOL [endoplasmic reticulum membrane]. 4-methylcholesta-8(9),24-dien-3-one is reduced to 4-methylcholesta-8(9),24-dien-3beta-ol (EC 1.1.1.270), no gene assigned.
- 3 H+ [cytosol] + 3 NADPH [cytosol] + 4MZYMOL [endoplasmic reticulum membrane] + 3 O2 [cytosol] -> 4 H2O [cytosol] + 3 NADP+ [cytosol] + 4CZYMOL [endoplasmic reticulum membrane]. 4-methylcholesta-8(9),24-dien-3beta-ol is oxidized to 4-carboxycholesta-8(9),24-dien-3beta-ol (EC 1.14.18.9), no gene assigned.
- NAD+ [cytosol] + 4CZYMOL [endoplasmic reticulum membrane] -> ZYMONE [endoplasmic reticulum membrane] + H+ [cytosol] + NADH [cytosol] + CO2 [cytosol]. 4-carboxycholesta-8(9),24-dien-3beta-ol is decarboxylated and oxidized to form cholesta-8(9),24-dien-3-one (zymosterone) (EC 1.1.1.170), no gene assigned.
- ZYMONE [endoplasmic reticulum membrane] + H+ [cytosol] + NADPH [cytosol] -> NADP+ [cytosol] + ZYMOL [endoplasmic reticulum membrane]. Zymosterone (cholesta-8(9),24-dien-3-one) is reduced to zymosterol (cholesta-8(9),24-dien-3beta-ol) (EC 1.1.1.270), no gene assigned.
- H+ [cytosol] + NADPH [cytosol] + ZYMOL [endoplasmic reticulum membrane] -> NADP+ [cytosol] + ZYMSTNL [endoplasmic reticulum membrane]. DHCR24 reduces ZYMOL to ZYMSTNL (EC 1.3.1.72), no gene assigned.
- H+ [cytosol] + NADPH [cytosol] + LAN [endoplasmic reticulum membrane] -> NADP+ [cytosol] + 24,25-dhLAN [endoplasmic reticulum membrane]. DHCR24 reduces LAN to 24,25-dhLAN (EC 1.3.1.72), no gene assigned.
- PA [plasma membrane] + PI [endoplasmic reticulum membrane] -> PA [endoplasmic reticulum membrane] + PI [plasma membrane]. PITPNM1,2,3 exchange PI for PA, no gene assigned.
- PA [plasma membrane] + H2O [cytosol] -> 1-acyl LPA [plasma membrane] + LCFA(-) [plasma membrane]. DDHD1,2 hydrolyse PA, no gene assigned.
- PA [plasma membrane] + H2O [extracellular region] -> 1-acyl LPA [plasma membrane] + LCFA(-) [plasma membrane]. PA is hydrolyzed to 1-acyl LPA by PLA2[15] (EC 3.1.1.4), no gene assigned.
- FABP1:ligands of PPARA [cytosol] -> FABP1:ligands of PPARA [nucleoplasm]. FABP1 transports fatty acids into the nucleus (EC 7.6.2.4), no gene assigned.
- TAG [cytosol] + Fitm1 [endoplasmic reticulum membrane] -> FITM1:TAGs [endoplasmic reticulum membrane]. FITM1 binds TAGs, no gene assigned.
- GC:25(OH)D [extracellular region] + CUBN [plasma membrane] -> CUBN:GC:25(OH)D [plasma membrane]. CUBN binds GC:25(OH)D, no gene assigned.
- CUBN:GC:25(OH)D [plasma membrane] -> CUBN:GC:25(OH)D [cytosol]. LRP2-mediated uptake of extracellular CUBN:GC:25(OH)D, no gene assigned.
- CUBN:GC:25(OH)D [cytosol] -> CUBN:GC:25(OH)D [lysosomal lumen]. Endocytic translocation of CUBN:GC:25(OH)D to lysosomal lumen, no gene assigned.
- C16DH CER [endoplasmic reticulum lumen] + PE [endoplasmic reticulum lumen] -> DAG [endoplasmic reticulum membrane] + CPE [endoplasmic reticulum lumen]. SAMD8 transfers phosphatidyl from PE onto C16DH CER (EC 2.7.8.48), no gene assigned.
- ATP [cytosol] + PI [Golgi membrane] -> PI4P [Golgi membrane] + ADP [cytosol]. PI is phosphorylated to PI4P by PI4KB at the Golgi membrane (EC 2.7.1.67), no gene assigned.
- SPHM d18:1 [plasma membrane] + H2O [cytosol] -> H+ [cytosol] + CERA [plasma membrane] + ChoP [plasma membrane]. ENPP7 hydrolyzes sphingomyelin (EC 3.1.4.12), no gene assigned.
- 2 H+ [cytosol] + 2-saturated fatty acid [cytosol] + 2 CYB5B:Fe2+ [endoplasmic reticulum membrane] + O2 [cytosol] -> H2O [cytosol] + 2 CYB5B:Fe3+ [endoplasmic reticulum membrane] + 2-OH FA [cytosol]. FA2H hydroxylates 1,2-saturated fatty acids, no gene assigned.
- PTGS2 dimer [endoplasmic reticulum membrane] + PTGS inhibitors [cytosol] -> PTGS2 dimer:PTGS inhibitors [endoplasmic reticulum membrane]. PTGS2 dimer binds PTGS inhibitors, no gene assigned.
- H2O [cytosol] + C18-S1P [cytosol] + ATP [cytosol] -> Pi [cytosol] + C18-S1P [extracellular region] + H+ [cytosol] + ADP [cytosol]. ABCC1,ABCG2 transport C18-S1P to extracellular region, no gene assigned.
- C18-S1P [extracellular region] + H2O [extracellular region] -> sphingosine [cytoplasm] + Pi [extracellular region]. PLPP1 dephosphorylates extracellular sphingosine-1-phosphate, no gene assigned.
- HSD17B13 [cytosol] + lipid droplet [lipid droplet] -> HSD17B13:lipid droplet [lipid droplet]. HSD17B13 binds lipid droplets, no gene assigned.
- STARD3:STARD3NL, STARD4,6:CHOL [cytosol] -> CHOL [mitochondrial inner membrane] + STARD3:STARD3NL, STARD4,6 [cytosol]. STAR mediates CHOL translocation from cytosol to mitochondrial intermembrane space, no gene assigned.
- PTGS1 dimer [endoplasmic reticulum membrane] + ASA- [cytosol] -> Ac-PTGS1 dimer [endoplasmic reticulum membrane] + ST [cytosol]. ASA- acetylates PTGS1, no gene assigned.
- H2O [cytosol] + bile salts [cytosol] + ATP [cytosol] -> bile salts [extracellular region] + Pi [cytosol] + H+ [cytosol] + ADP [cytosol]. ABCB11 transports bile salts from cytosol to extracellular region, no gene assigned.
- phospho-Rufy1 [cytosol] -> phospho-Rufy1 [early endosome membrane]. p-Y389,400-RUFY1 translocates from cytosol to early endosome membrane, no gene assigned.
- PE [plasma membrane] + H2O [extracellular region] -> 1-acyl LPE [plasma membrane] + LCFA(-) [plasma membrane]. PE is hydrolyzed to 1-acyl LPE by PLA2[16] (EC 3.1.1.4), no gene assigned.
- H2O [cytosol] + PI [endoplasmic reticulum membrane] -> LCFA(-) [endoplasmic reticulum membrane] + 1-acyl LPI [endoplasmic reticulum membrane]. PI is hydrolyzed to 1-acyl LPI by PLA2[12] (EC 3.1.1.4), no gene assigned.
- H+ [cytosol] + L-Ser [cytosol] + acyl-CoA [cytosol] -> CoA-SH [cytosol] + 3-ketosphingoid [endoplasmic reticulum membrane] + CO2 [cytosol]. SPTLC complexes transfer acyl-CoA onto serine (EC 2.3.1.50), no gene assigned.
- 3-ketosphingoid [endoplasmic reticulum membrane] + H+ [cytosol] + NADPH [cytosol] -> NADP+ [cytosol] + sphingoid base [cytoplasm]. KDSR reduces 3-ketosphingoid (EC 1.1.1.102), no gene assigned.
- sphingoid base [cytoplasm] + acyl-CoA [cytosol] -> DHCE [endoplasmic reticulum membrane] + CoA-SH [cytosol] + H+ [cytosol]. Ceramide synthases transfer acyl-CoA onto sphingoid (EC 2.3.1.24), no gene assigned.
- DHCE [endoplasmic reticulum membrane] + 2 H+ [cytosol] + 2 CYB5B:Fe2+ [endoplasmic reticulum membrane] + O2 [cytosol] -> 2 H2O [cytosol] + (4E)-CERA [endoplasmic reticulum membrane] + 2 CYB5B:Fe3+ [endoplasmic reticulum membrane]. DEGS1 dehydrogenates dihydroceramide (EC 1.14.19.17), no gene assigned.
- DHCE [endoplasmic reticulum membrane] + H+ [cytosol] + CYB5B:Fe2+ [endoplasmic reticulum membrane] + O2 [cytosol] -> H2O [cytosol] + phytoceramide [endoplasmic reticulum membrane] + CYB5B:Fe3+ [endoplasmic reticulum membrane]. DEGS2 oxygenates dihydroceramide (EC 1.14.18.5), no gene assigned.
- H2O [mitochondrial matrix] + MLCL [mitochondrial inner membrane] -> DLCL [mitochondrial inner membrane] + LCFA(-) [mitochondrial inner membrane]. MLCL is hydrolyzed to DLCL by PLA2G4A (IM) (EC 3.1.1.4), no gene assigned.
- statins [cytosol] + HMGCR dimer [endoplasmic reticulum membrane] -> HMGCR dimer:statins [endoplasmic reticulum membrane]. HMGCR dimer binds statins, no gene assigned.
- G3P [cytosol] + acyl-CoA [cytosol] -> CoA-SH [cytosol] + 1-acyl LPA [mitochondrial outer membrane]. G3P is acylated to 1-acyl LPA by GPAM/GPAT2 (OM) (EC 2.3.1.15), no gene assigned.
- lysophosphatidylcholine [plasma membrane] + H2O [extracellular region] -> ChoP [extracellular region] + MAG [extracellular region]. ENPP6 hydrolyzes lysophosphatidylcholine (EC 3.1.4.38), no gene assigned.
- ALOX5 inhibitors [cytosol] + ALOX5:ALOX5AP:LTC4S [nuclear envelope] -> ALOX5:ALOX5 inhibitors [nuclear envelope]. ALOX5 binds ALOX5 inhibitors, no gene assigned.
- ATP [cytosol] + PI [Golgi membrane] -> PI4P [Golgi membrane] + ADP [cytosol]. PI is phosphorylated to PI4P by PI4KA/2A/2B at the Golgi membrane (EC 2.7.1.67), no gene assigned.
- acyl-CoA [mitochondrial matrix] + MLCL [mitochondrial inner membrane] -> cardiolipin [mitochondrial inner membrane] + CoA-SH [mitochondrial matrix]. MLCL is acylated to CL by HADH (IM), no gene assigned.
- PTGS1 dimer [endoplasmic reticulum membrane] + PTGS1 Inhibitors [cytosol] -> PTGS1 dimer:PTGS1 Inhibitors [endoplasmic reticulum membrane]. PTGS1 dimer binds PTGS1 Inhibitors, no gene assigned.
- LacCer/GalCer/GA1/GA2 [Golgi membrane] + CMP-Neu5Ac [Golgi lumen] -> H+ [Golgi lumen] + CMP [Golgi lumen] + GM1/2/3/4 [Golgi membrane]. ST3GAL5 transfers NeuNAc to ceramides (EC 2.4.3.4), no gene assigned.
- 25OH-CHOL [endoplasmic reticulum membrane] -> 25OH-CHOL [plasma membrane]. OSBPs transport 25OH-CHOL from ER membrane to plasma membrane, no gene assigned.
- GCCA, TCCA [extracellular region] -> GCCA, TCCA [cytosol]. SLCO1B3 transports ALB:(GCCA, TCCA) from extracellular region to cytosol, no gene assigned.
- 4a-carboxy-4b-me-5a-cholest-8-en-3b-ol [endoplasmic reticulum membrane] + NADP+ [cytosol] -> 4a-me-5a-cholest-8-en-3-one [endoplasmic reticulum membrane] + CO2 [cytosol] + NADPH [cytosol]. NSDHL decarboxylates 4a-carboxy-4b-methyl-5a-cholest-8-en-3b-ol to 4a-methyl-5a-cholest-8-en-3b-ol (EC 1.1.1.170), no gene assigned.
- H+ [cytosol] + 4a-me-5a-cholest-8-en-3-one [endoplasmic reticulum membrane] + NADPH [cytosol] -> NADP+ [cytosol] + 4a-me-5a-cholest-8-en-3b-ol [endoplasmic reticulum membrane]. HSD17B7 reduces 4a-methyl-5a-cholest-8-en-3-one to 4a-methyl-5a-cholest-8-en-3b-ol (EC 1.1.1.270), no gene assigned.
- PI(4,5)P2, PI(3,4,5)P3 [cytoplasmic vesicle membrane] -> PI(4,5)P2, PI(3,4,5)P3 [plasma membrane]. TNFAIP8 proteins transfer PI(4,5)P2, PI(3,4,5)P3 from cytosolic vesicles to plasma membrane, no gene assigned.
- GM2,GD2,GA2 [Golgi membrane] + UDP-Gal [Golgi lumen] -> GM1,GD1b,GA1 [Golgi membrane] + H+ [Golgi lumen] + UDP [Golgi lumen]. B3GALT4 transfers Gal to gangliosides (EC 2.4.1.86), no gene assigned.
- GM1,GD1b,GA1 [Golgi membrane] + CMP-Neu5Ac [Golgi lumen] -> GD1a,GM1b,GT1b [Golgi membrane] + H+ [Golgi lumen] + CMP [Golgi lumen]. ST3GAL2,3 transfer Neu5Ac to gangliosides (EC 2.4.3.4), no gene assigned.
- H2O [cytosol] + PG [endoplasmic reticulum membrane] -> 1-acyl LPG [endoplasmic reticulum membrane] + LCFA(-) [endoplasmic reticulum membrane]. PG is hydrolyzed to 1-acyl LPG by PLA2[1] (EC 3.1.1.4), no gene assigned.
- 1-acyl LPG [endoplasmic reticulum membrane] + acyl-CoA [cytosol] -> CoA-SH [cytosol] + PG [endoplasmic reticulum membrane]. 1-acyl LPG is acylated to PG by LPGAT (EC 2.3.1.51), no gene assigned.
- H2O [cytosol] + PG [endoplasmic reticulum membrane] -> 1-acyl LPG [endoplasmic reticulum membrane] + LCFA(-) [endoplasmic reticulum membrane]. PG is hydrolyzed to 1-acyl LPG by PLA2G2A (EC 3.1.1.4), no gene assigned.
- H2O [cytosol] + PG [endoplasmic reticulum membrane] -> LCFA(-) [endoplasmic reticulum membrane] + 2-acyl LPG [endoplasmic reticulum membrane]. PG is hydrolyzed to 2-acyl LPG by PLA2[14] (EC 3.1.1.32), no gene assigned.
- acyl-CoA [cytosol] + 2-acyl LPG [endoplasmic reticulum membrane] -> CoA-SH [cytosol] + PG [endoplasmic reticulum membrane]. 2-acyl LPG is acylated to PG by LPGAT (EC 2.3.1.52), no gene assigned.
- 1-acyl LPG [mitochondrial inner membrane] + acyl-CoA [mitochondrial matrix] -> CoA-SH [mitochondrial matrix] + PG [mitochondrial inner membrane]. 1-acyl LPG is acylated to PG by CRLS1 (IM) (EC 2.3.1.51), no gene assigned.
- H2O [mitochondrial matrix] + PG [mitochondrial inner membrane] -> 1-acyl LPG [mitochondrial inner membrane] + LCFA(-) [mitochondrial inner membrane]. PG is hydrolyzed to 1-acyl LPG by PLA2G4B (IM) (EC 3.1.1.4), no gene assigned.
- H2O [mitochondrial matrix] + PG [mitochondrial inner membrane] -> 2-acyl LPG [mitochondrial inner membrane] + LCFA(-) [mitochondrial inner membrane]. PG is hydrolysed to 2-acyl LPG by PLA2G4B (IM) (EC 3.1.1.32), no gene assigned.
- acyl-CoA [mitochondrial matrix] + 2-acyl LPG [mitochondrial inner membrane] -> CoA-SH [mitochondrial matrix] + PG [mitochondrial inner membrane]. 2-acyl LPG is acylated to PG by CRLS1 (IM) (EC 2.3.1.52), no gene assigned.
- PALM-CoA [cytosol] + CAR [mitochondrial intermembrane space] -> CoA-SH [cytosol] + L-PCAR [mitochondrial intermembrane space]. CPT1B transfers PALM to CAR (EC 2.3.1.21), no gene assigned.
- bile salts and acids [cytosol] -> bile salts and acids [extracellular region]. SLC51A:SLC51B transports bile salts from cytosol to extracellular region, no gene assigned.
- bile salts and acids [extracellular region] -> bile salts and acids [cytosol]. Transport (influx) of bile salts and acids by OATP-A, no gene assigned.
- ATP [cytosol] + bile salts and acids [cytosol] -> Pi [cytosol] + bile salts and acids [extracellular region] + ADP [cytosol]. ABCC3 transports bile salts from cytosol to extracellular region, no gene assigned.
- Na+ [extracellular region] + bile salts and acids [extracellular region] -> Na+ [cytosol] + bile salts and acids [cytosol]. SLC10A2 transports bile salts and acids and Na+ from extracellular region to cytosol, no gene assigned.
- 2 Na+ [extracellular region] + bile salts and acids [extracellular region] -> 2 Na+ [cytosol] + bile salts and acids [cytosol]. SLC10A1 co-transport bile salts and Na+ from extracellular region to cytosol, no gene assigned.
- CAR [mitochondrial intermembrane space] + Acyl-CAR [mitochondrial matrix] -> Acyl-CAR [mitochondrial intermembrane space] + CAR [mitochondrial matrix]. SLC25A20 exports excess acyl-CAR, no gene assigned.
- Acyl-CAR [mitochondrial intermembrane space] + CAR [mitochondrial matrix] -> CAR [mitochondrial intermembrane space] + Acyl-CAR [mitochondrial matrix]. Exchange of acylcarnitine and carnitine across the inner mitochondrial membrane, no gene assigned.
- PALM-CoA [cytosol] + CAR [mitochondrial intermembrane space] -> CoA-SH [cytosol] + L-PCAR [mitochondrial intermembrane space]. CPT1A transfers PALM to CAR (EC 2.3.1.21), no gene assigned.